Iron uptake and metabolism in an organism or community that the file does not name
Subsystem of SRR9220458.asm1 (Gibbons-Lab/2021_microbiome_course_data), a genome-scale metabolic model of an organism or community that the file does not name. It holds 8 reactions and 3 genes.
The model file names no subsystems; reactions are grouped by the subsystem or pathway that their identifiers have in BiGG, VMH, KEGG or MetaCyc, so a group may be only a fragment of its pathway.

1. Carboxymycobactin secretion  to periplasm
   Carboxymycobactin T (R=8 carbon, final carbon is carboxyl group) [cytosol] + H+ [periplasm] => Carboxymycobactin T (R=8 carbon, final carbon is carboxyl group) [periplasm] + H+ [cytosol]

2. Carboxymycobactin secretion  to extracellular
   Carboxymycobactin T (R=8 carbon, final carbon is carboxyl group) [periplasm] + H+ [periplasm] => Carboxymycobactin T (R=8 carbon, final carbon is carboxyl group) [extracellular space] + H+ [cytosol]

3. Iron transport from ferric dicitrate via ABC system  periplasm
   ATP [cytosol] + Fe(III)dicitrate [periplasm] + H2O [cytosol] => ADP [cytosol] + Fe(III)dicitrate [cytosol] + H+ [cytosol] + Phosphate [cytosol]
   Genes: k141_38_15 and k141_38_16

4. Ferric dicitrate chelation
   2 Citrate + Iron (Fe3+) <=> Fe(III)dicitrate  (cytosol)
   Genes: none (spontaneous)

5. Ferrypioverdine  Pputida specific  Ton dependent transport
   Ferrypyoverdine P putida KT2440 specific [extracellular space] + H+ [periplasm] => Ferrypyoverdine P putida KT2440 specific [periplasm] + H+ [cytosol]

6. Ferrypyoverdine  dissociation reduction  Pputida specific
   2 Ferrypyoverdine P putida KT2440 specific + Reduced pyrroloquinoline-quinone <=> 2 Fe2+ + 2 H+ + Pyrroloquinoline-quinone + 2 Pyoverdine P putida specific  (periplasm)

7. Pyoverdine export system
   ATP [cytosol] + H2O [cytosol] + Pyoverdine P putida specific [periplasm] => ADP [cytosol] + H+ [cytosol] + Phosphate [cytosol] + Pyoverdine P putida specific [extracellular space]
   Genes: k141_413_21

8. Ferripyoverdine complex formation  P putida KT2440 specific
   Iron (Fe3+) + Pyoverdine P putida specific <=> Ferrypyoverdine P putida KT2440 specific  (extracellular space)
   Genes: none (spontaneous)